# De Novo Triacylglycerol Biosynthesis TG(8:0/15:0/i-21:0) (SMP0106424, PW107465)

Organism: Rattus norvegicus
Category: Metabolic

## Description
A triglyceride (TG, triacylglycerol, TAG, or triacylglyceride) is an ester derived from glycerol and three fatty acids. Triglycerides are the main constituents of body fat in humans and other animals, as well as vegetable fat. They are also present in the blood to enable the bidirectional transference of adipose fat and blood glucose from the liver, and are a major component of human skin oils (Wikipedia). De novo biosynthesis of triglycerides is also known as the phosphatidic acid pathway, and it is mainly associated with the liver and adipose tissue. All membrane-localized enzymes are coloured dark green in the image. First, dihydroxyacetone phosphate (or glycerone phosphate) from glycolysis is used by the cytosolic enzyme glycerol-3-phosphate dehydrogenase [NAD(+)] to synthesize sn-glycerol 3-phosphate. Second, the mitochondrial outer membrane enzyme glycerol-3-phosphate acyltransferase esterifies an acyl-group to the sn-1 position of sn-glycerol 3-phosphate to form 1-acyl-sn-glycerol 3-phosphate (lysophosphatidic acid or LPA). The next three steps are localized to the endoplasmic reticulum membrane. The enzyme 1-acyl-sn-glycerol-3-phosphate acyltransferase converts LPA into phosphatidic acid (1,2-diacyl-sn-glycerol 3-phosphate) by esterifying an acyl-group to the sn-2 position of the glycerol backbone. Next, magnesium-dependent phosphatidate phosphatase catalyzes the conversion of phosphatidic acid into diacylglycerol. Last, the enzyme diacylglycerol O-acyltransferase synthesizes triacylglycerol from diacylglycerol and a fatty acyl-CoA.

## Steps
1. NADH + Dihydroxyacetone phosphate + Hydrogen Ion => NAD + Glycerol 3-phosphate; enzyme: Glycerol-3-phosphate dehydrogenase [NAD(+)], cytoplasmic (Gpd1l)
2. Octanoyl-CoA + Glycerol 3-phosphate => Coenzyme A + LPA(8:0/0:0); enzyme: Glycerol-3-phosphate acyltransferase 2, mitochondrial (Gpat2)
3. Transport: LPA(8:0/0:0) [Mitochondrial Outer Membrane] => LPA(8:0/0:0) [Endoplasmic Reticulum Membrane]
4. LPA(8:0/0:0) + Pentadecanoyl-CoA => Coenzyme A + PA(8:0/15:0); enzyme: 1-acylglycerol-3-phosphate O-acyltransferase 1
5. Water + PA(8:0/15:0) => DG(8:0/15:0/0:0) + Phosphate; enzyme: Lipin 2
6. Isoheneicosanoyl-CoA + DG(8:0/15:0/0:0) => Coenzyme A + TG(8:0/15:0/i-21:0); enzyme: Diacylglycerol O-acyltransferase (Dgat1)

## Linked pathways
Glycolysis via Dihydroxyacetone phosphate

## Proteins
Glycerol-3-phosphate dehydrogenase [NAD(+)] (Gpd1l, D3ZAP9); Glycerol-3-phosphate acyltransferase 2, mitochondrial (Gpat2, D3ZI76); 1-acylglycerol-3-phosphate O-acyltransferase 1; Lipin 2; Diacylglycerol O-acyltransferase 1 (Dgat1, Q9ERM3)

## Metabolites
Coenzyme A; DG(8:0/15:0/0:0); Dihydroxyacetone phosphate; Glycerol 3-phosphate; Hydrogen Ion; Isoheneicosanoyl-CoA; LPA(8:0/0:0); NAD; NADH; Octanoyl-CoA; PA(8:0/15:0); Pentadecanoyl-CoA; Phosphate; TG(8:0/15:0/i-21:0); Water